AGORA2 Enterococcus faecium 7330519 3: Vitamin B12 metabolism
Organism: Enterococcus faecium 7330519 3
6 reactions.

1. Cobinamide adenyltransferase (CBIAT), EC 2.5.1.17
   ATP + Cobinamide + H+ ⇌ Adenosyl cobinamide + triphosphate(5-)  (cytosol)

2. Adenosyl cobinamide kinase (ADOCBIK), EC 2.7.1.156
   Adenosyl cobinamide + ATP → Adenosyl cobinamide phosphate + ADP + H+  (cytosol)

3. Adenosyl cobinamide phosphate guanyltransferase (ACBIPGT), EC 2.7.1.156
   Adenosyl cobinamide phosphate + GTP + H+ → Adenosine-GDP-cobinamide + Diphosphate  (cytosol)

4. Adenosylcobalamin 5-phosphate synthase (ADOCBLS), EC 3.1.3.73
   Adenosine-GDP-cobinamide + N1-(alpha-D-ribosyl)-5,6-dimethylbenzimidazole → Adenosylcobalamin + GMP + H+  (cytosol)

5. Oxygen Independent coproporphyrinogen-III oxidase (CPPPGO2), EC 1.3.99.22
   2 S-Adenosyl-L-methionine + Coproporphyrinogen III → 2 CO2 + 2 5-Deoxyadenosine + 2 L-methionine + Protoporphyrinogen IX  (cytosol)

6. alpha-ribazole 5-phosphate phosphatase (RZ5PP), EC 3.1.3.-
   N1-(5-Phospho-alpha-D-ribosyl)-5,6-dimethylbenzimidazole + H2O → phosphate + N1-(alpha-D-ribosyl)-5,6-dimethylbenzimidazole  (cytosol)